AGORA2 Clostridium botulinum NCTC 2916: Biotin metabolism
Organism: Clostridium botulinum NCTC 2916
5 reactions and 6 genes.

reaction | equation | compartment | EC | gene rule | PMID
BAAH: Biotin-amide amidohydrolase | Biotin amide + H2O <-> Biotin + Ammonium | cytosol | - | CBN_RS09395 | -
BTNCLi: biotin-carboxyl-carrier-protein:carbon-dioxide ligase (ADP-forming) | Holocarboxylase (biotin covalent bound to Lys residue of apoC) + ATP + Bicarbonate -> ADP + Carboxybiotin-carboxyl-carrier protein + H+ + phosphate | cytosol | - | CBN_RS05505 and unknown gene and CBN_RS17920 and CBN_RS17930 | -
BTND1: Biotinidase (Biotin) | Biocytin + H2O -> Biotin + L-lysine | cytosol | 3.5.1.12 | CBN_RS09395 | -
DBTS: dethiobiotin synthase | ATP + CO2 + 7,8-Diaminononanoate -> ADP + Dethiobiotin + 3 H+ + phosphate | cytosol | 6.3.3.3 | CBN_RS12450 | -
BTS4: Biotin synthase | S-Adenosyl-L-methionine + Dethiobiotin + Sulfur -> Biotin + 5-Deoxyadenosine + H+ + L-methionine | cytosol | 2.8.1.6 | CBN_RS12455 | -